Burkholderia.gladioli_9_model (LanCong07/maize): PHAs Metabolism
Organism: Burkholderia gladioli
16 reactions.
The model file names no subsystems; reactions are grouped by the subsystem or pathway that their identifiers have in BiGG, VMH, KEGG or MetaCyc, so a group may be only a fragment of its pathway.

reaction | equation | compartment | EC | gene rule | PMID
ACSPHAC101: R 3 Hydroxyacid Acyl CoA Synthetase  C101 | 3 Hydroxy 4Z decenic acid + ATP + CoA → 3 Hydroxy 4Z decenoyl CoA + AMP + Diphosphate | cytosol | - | - | -
RECOAH26: 3 hydroxyacyl Coa dehydratase   R  3 hydroxy  4Z  decenyl CoA | 3 Hydroxy 4Z decenoyl CoA ⇌ 2 trans 4 cis decadienoyl CoA + H2O | cytosol | - | - | -
RECOAH17: 3 hydroxyacyl Coa dehydratase   3R  3 hydroxyphenylbutanoyl CoA | 3 Hydroxyphenylbutanoyl CoA ⇌ H2O + 4 Phenyl but 2 enoyl CoA | cytosol | - | - | -
RHACOAEP40: R hydroxy phenyl acyl CoA thioesterase  Phenyl C40 | 3 Hydroxyphenylbutanoyl CoA + H2O → 3 Hydroxyphenylbutanoic acid + CoA + H+ | cytosol | - | - | -
RHACOARP100: R  Hydroxyacyl CoANADP oxidoreductase | 3 Oxophenyldecanoyl CoA + H+ + NADPH ⇌ 3 Hydroxyphenyldecanoyl CoA + NADP+ | cytosol | - | - | -
RECOAH11: 3 hydroxyacyl Coa dehydratase   3R  3 hydroxyphenyldecanoyl CoA | 3 Hydroxyphenyldecanoyl CoA ⇌ H2O + Phenyl deca 2 enoyl CoA | cytosol | - | - | -
RHACOARP50: R  Hydroxyacyl CoANADP oxidoreductase | 3 Oxophenylpentanoyl CoA + H+ + NADPH ⇌ 3 Hydroxyphenylpentanoyl CoA + NADP+ | cytosol | - | - | -
RECOAH16: 3 hydroxyacyl Coa dehydratase   3R  3 hydroxyphenylpentanoyl CoA | 3 Hydroxyphenylpentanoyl CoA ⇌ H2O + Phenyl pent 2 enoyl CoA | cytosol | - | - | -
RHACOARP60: R  Hydroxyacyl CoANADP oxidoreductase | 3 Oxophenylhexanoyl CoA + H+ + NADPH ⇌ 3 Hydroxyphenylhexanoyl CoA + NADP+ | cytosol | - | - | -
RECOAH15: 3 hydroxyacyl Coa dehydratase   3R  3 hydroxyphenylhexanoyl CoA | 3 Hydroxyphenylhexanoyl CoA ⇌ H2O + Phenyl hexa 2 enoyl CoA | cytosol | - | - | -
RHACOARP70: R  Hydroxyacyl CoANADP oxidoreductase | 3 Oxophenylheptanoyl CoA + H+ + NADPH ⇌ 3 Hydroxyphenylheptanoyl CoA + NADP+ | cytosol | - | - | -
RECOAH14: 3 hydroxyacyl Coa dehydratase   3R  3 hydroxyphenylheptanoyl CoA | 3 Hydroxyphenylheptanoyl CoA ⇌ H2O + Phenyl hepta 2 enoyl CoA | cytosol | - | - | -
RHACOARP80: R  Hydroxyacyl CoANADP oxidoreductase | 3 Oxophenyloctanoyl CoA + H+ + NADPH ⇌ 3 Hydroxyphenyloctanoyl CoA + NADP+ | cytosol | - | - | -
RECOAH13: 3 hydroxyacyl Coa dehydratase   3R  3 hydroxyphenyloctanoyl CoA | 3 Hydroxyphenyloctanoyl CoA ⇌ H2O + Phenyl octa 2 enoyl CoA | cytosol | - | - | -
RHACOARP90: R  Hydroxyacyl CoANADP oxidoreductase | 3 Oxophenylnonanoyl CoA + H+ + NADPH ⇌ 3 Hydroxyphenylnonanoyl CoA + NADP+ | cytosol | - | - | -
RECOAH12: 3 hydroxyacyl Coa dehydratase   3R  3 hydroxyphenylnonanoyl CoA | 3 Hydroxyphenylnonanoyl CoA ⇌ H2O + Phenyl nona 2 enoyl CoA | cytosol | - | - | -